filtered-Reactions.tbl (DriesClose/Validation-PaRMMoSaHN): methylglyoxal degradation III
Organism: an organism or community that the file does not name
22 reactions and 6 genes.

- NAD + Glycerol <=> H+ + NADH + D-Glyceraldehyde in the cytosol. Glycerol:NAD+ oxidoreductase (EC 1.1.1.1), encoded by KDHFCO_01455 or KDHFCO_01865 or KDHFCO_06540 or KDHFCO_10675 or KDHFCO_12640. KEGG R01036; MetaNetX MNXR95709.
- NADP + Glycerol <=> H+ + NADPH + D-Glyceraldehyde in the cytosol. Glycerol:NADP+ oxidoreductase (EC 1.1.1.21, 1.1.1.139), encoded by KDHFCO_01455 or KDHFCO_01865 or KDHFCO_06540 or KDHFCO_10675 or KDHFCO_12640. KEGG R01041; MetaNetX MNXR95711.
- NADP + Xylitol <=> H+ + NADPH + Xylose in the cytosol. Xylitol:NADP+ oxidoreductase (EC 1.1.1.21, 1.1.1.139), encoded by KDHFCO_01455 or KDHFCO_01865 or KDHFCO_06540 or KDHFCO_10675. KEGG R01431; MetaNetX MNXR105261.
- NAD + L-Lyxitol <=> H+ + NADH + L-Arabinose in the cytosol. L-Arabitol:NAD+ 1-oxidoreductase (EC 1.1.1.21, 1.1.1.139), encoded by KDHFCO_01455 or KDHFCO_01865 or KDHFCO_06540 or KDHFCO_10675. KEGG R01758; MetaNetX MNXR107157.
- NADP + L-Lyxitol <=> H+ + NADPH + L-Arabinose in the cytosol. L-Arabitol:NADP+ 1-oxidoreductase (EC 1.1.1.21, 1.1.1.139), encoded by KDHFCO_01455 or KDHFCO_01865 or KDHFCO_06540 or KDHFCO_10675. KEGG R01759; MetaNetX MNXR107158.
- NADP + Sorbitol <=> H+ + D-Glucose + NADPH in the cytosol. D-Glucitol:NADP+ 1-oxidoreductase (EC 1.1.1.21, 1.1.1.139), encoded by KDHFCO_01455 or KDHFCO_01865 or KDHFCO_06540 or KDHFCO_10675.
- NAD + Lactaldehyde <=> H+ + NADH + 2-Oxopropanal in the cytosol. Lactaldehyde:NAD+ 1-oxidoreductase (EC 1.1.1.21, 1.1.1.139), encoded by KDHFCO_01455 or KDHFCO_01865 or KDHFCO_06540 or KDHFCO_10675. KEGG R02531, R10715; MetaNetX MNXR95715.
- NAD + D-Lactaldehyde <=> H+ + NADH + 2-Oxopropanal in the cytosol. (R)-Lactaldehyde:NAD+ oxidoreductase (EC 1.1.1.21, 1.1.1.139), encoded by KDHFCO_01455 or KDHFCO_01865 or KDHFCO_06540 or KDHFCO_10675. KEGG R02527; MetaNetX MNXR101008.
- NAD + Alditol <=> H+ + NADH + Aldose in the cytosol. Alditol:NAD+ 1-oxidoreductase (EC 1.1.1.21, 1.1.1.139), encoded by KDHFCO_01455 or KDHFCO_01865 or KDHFCO_06540 or KDHFCO_10675. KEGG R02819; MetaNetX MNXR107749.
- NADP + Alditol <=> H+ + NADPH + Aldose in the cytosol. Alditol:NADP+ 1-oxidoreductase (EC 1.1.1.21, 1.1.1.139), encoded by KDHFCO_01455 or KDHFCO_01865 or KDHFCO_06540 or KDHFCO_10675. KEGG R02820; MetaNetX MNXR107750.
- H+ + NADH + Galactose <=> NAD + Dulcose in the cytosol. galactitol:NAD+ 1-oxidoreductase (EC 1.1.1.21, 1.1.1.139), encoded by KDHFCO_01455 or KDHFCO_01865 or KDHFCO_06540 or KDHFCO_10675. KEGG R01093; MetaNetX MNXR106821.
- H+ + NADPH + Galactose <=> NADP + Dulcose in the cytosol. galactitol:NADP+ 1-oxidoreductase (EC 1.1.1.21, 1.1.1.139), encoded by KDHFCO_01455 or KDHFCO_01865 or KDHFCO_06540 or KDHFCO_10675. KEGG R01095; MetaNetX MNXR100003.
- H+ + NADH + beta D-Galactose <=> NAD + Dulcose in the cytosol. galactitol:NAD+ 1-oxidoreductase (EC 1.1.1.21, 1.1.1.139), encoded by KDHFCO_01455 or KDHFCO_01865 or KDHFCO_06540 or KDHFCO_10675.
- H+ + NADPH + beta D-Galactose <=> NADP + Dulcose in the cytosol. galactitol:NADP+ 1-oxidoreductase (EC 1.1.1.21, 1.1.1.139), encoded by KDHFCO_01455 or KDHFCO_01865 or KDHFCO_06540 or KDHFCO_10675.
- NADP + Xylitol <=> H+ + NADPH + alpha-D-Xylose in the cytosol. xylitol:NADP+ oxidoreductase (EC 1.1.1.21, 1.1.1.139), encoded by KDHFCO_01455 or KDHFCO_01865 or KDHFCO_06540 or KDHFCO_10675.
- NADP + Xylitol <=> H+ + NADPH + beta-D-Xylose in the cytosol. xylitol:NADP+ oxidoreductase (EC 1.1.1.21, 1.1.1.139), encoded by KDHFCO_01455 or KDHFCO_01865 or KDHFCO_06540 or KDHFCO_10675.
- NAD + L-Lyxitol <=> H+ + NADH + beta-L-Arabinose in the cytosol. L-Arabitol:NAD+ 1-oxidoreductase (EC 1.1.1.21, 1.1.1.139), encoded by KDHFCO_01455 or KDHFCO_01865 or KDHFCO_06540 or KDHFCO_10675.
- NADP + L-Lyxitol <=> H+ + NADPH + beta-L-Arabinose in the cytosol. L-Arabitol:NADP+ 1-oxidoreductase (EC 1.1.1.21, 1.1.1.139), encoded by KDHFCO_01455 or KDHFCO_01865 or KDHFCO_06540 or KDHFCO_10675.
- NAD + L-Lyxitol <=> H+ + NADH + alpha-L-Arabinose in the cytosol. L-Arabitol:NAD+ 1-oxidoreductase (EC 1.1.1.21, 1.1.1.139), encoded by KDHFCO_01455 or KDHFCO_01865 or KDHFCO_06540 or KDHFCO_10675.
- NADP + L-Lyxitol <=> H+ + NADPH + alpha-L-Arabinose in the cytosol. L-Arabitol:NADP+ 1-oxidoreductase (EC 1.1.1.21, 1.1.1.139), encoded by KDHFCO_01455 or KDHFCO_01865 or KDHFCO_06540 or KDHFCO_10675.
- NADP + (2S)-propane-1,2-diol <=> H+ + NADPH + L-Lactaldehyde in the cytosol. Propane-1,2-diol:NAD+ 1-oxidoreductase (EC 1.1.1.21, 1.1.1.139), encoded by KDHFCO_01455 or KDHFCO_01865 or KDHFCO_06540 or KDHFCO_10325 or KDHFCO_10675.
- NADP + (R)-1,2-Propanediol <=> H+ + NADPH + D-Lactaldehyde in the cytosol. Propane-1,2-diol:NAD+ 1-oxidoreductase (EC 1.1.1.21, 1.1.1.139), encoded by KDHFCO_01455 or KDHFCO_01865 or KDHFCO_06540 or KDHFCO_10675.